EaedisUSNM41457 (maureencarey/paradigm): Membrane Lipid Metabolism
Organism: an organism or community that the file does not name
10 reactions and 4 genes.
The model file names no subsystems; reactions are grouped by the subsystem or pathway that their identifiers have in BiGG, VMH, KEGG or MetaCyc, so a group may be only a fragment of its pathway.

1. Acetyl-CoA acyltransferase (hexadecanoyl-CoA), (r)
   3-Oxooctadecanoyl-CoA + Coenzyme A => Acetyl-CoA + Palmitoyl-CoA (n-C16:0CoA)  (cytoplasm)
   Genes: EDEG_03900-t26_1-p1

2. Acetyl-CoA C-acyltransferase (butanoyl-CoA) (r), EC 2.3.1.9, 2.3.1.16
   Acetyl-CoA + Butanoyl-CoA => 3-Oxohexanoyl-CoA + Coenzyme A  (cytoplasm)
   Genes: EDEG_03900-t26_1-p1

3. Acetyl-CoA C-acyltransferase (hexanoyl-CoA) (r), EC 2.3.1.9
   Acetyl-CoA + Hexanoyl-CoA (n-C6:0CoA) => 3-Oxooctanoyl-CoA + Coenzyme A  (cytoplasm)
   Genes: EDEG_03900-t26_1-p1

4. Acetyl-CoA C-acyltransferase (3-oxovaleryl-CoA)
   Acetyl-CoA + Propanoyl-CoA => 3-Ocopentanoyl-CoA + Coenzyme A  (cytoplasm)
   Genes: EDEG_03900-t26_1-p1

5. Acetyl-CoA C-acetyltransferase, EC 2.3.1.9
   2 Acetyl-CoA => Acetoacetyl-CoA + Coenzyme A  (cytoplasm)
   Genes: EDEG_03900-t26_1-p1

6. Acetyl-CoA carboxylase, EC 6.4.1.2
   Acetyl-CoA + ATP + Bicarbonate => ADP + H+ + Malonyl CoA C24H33N7O19P3S + Phosphate  (cytoplasm)
   Genes: (EDEG_00672-t26_1-p1 and EDEG_01267-t26_1-p1) or EDEG_01262-t26_1-p1 or EDEG_01267-t26_1-p1

7. Acetyl-CoA C-acyltransferase (octanoyl-CoA) (r), EC 2.3.1.9, 2.3.1.16
   Acetyl-CoA + Octanoyl-CoA (n-C8:0CoA) => 3-Oxodecanoyl-CoA + Coenzyme A  (cytoplasm)
   Genes: EDEG_03900-t26_1-p1

8. Acetyl-CoA C-acyltransferase (decanoyl-CoA) (r), EC 2.3.1.9
   Acetyl-CoA + Decanoyl-CoA (n-C10:0CoA) => 3-Oxododecanoyl-CoA + Coenzyme A  (cytoplasm)
   Genes: EDEG_03900-t26_1-p1

9. Acetyl-CoA C-acyltransferase (dodecanoyl-CoA) (r), EC 2.3.1.9, 2.3.1.16
   Acetyl-CoA + Dodecanoyl-CoA (n-C12:0CoA) => 3-Oxotetradecanoyl-CoA + Coenzyme A  (cytoplasm)
   Genes: EDEG_03900-t26_1-p1

10. Acetyl-CoA C-acyltransferase (tetradecanoyl-CoA) (r), EC 2.3.1.9, 2.3.1.155, 2.3.1.16
   Acetyl-CoA + Tetradecanoyl-CoA (n-C14:0CoA) => 3-Oxohexadecanoyl-CoA + Coenzyme A  (cytoplasm)
   Genes: EDEG_03900-t26_1-p1